A KEGG organism pathway
Organism: Rhodopseudomonas sp. P1 (Prokaryotes > Bacteria > Alphaproteobacteria > Rhodopseudomonas)
The steps and any description are KEGG's general ones. This genome's genes are matched to them by orthology.
Only part of this genome's gene assignments is listed here. (part 1 of 4)

Reaction sequence 1
(1) Acetyl-[acyl-carrier protein] + Malonyl-[acyl-carrier protein] <=> Acetoacetyl-[acp]. Acetyl-[acyl-carrier protein] + Malonyl-[acyl-carrier protein] <=> Acetoacetyl-[acp] + CO2 + Acyl-carrier protein (R04355, EC 2.3.1.179, 2.3.1.41). Catalysed by 3-oxoacyl-[acyl-carrier-protein] synthase I: fabB (LRC39_02185); 3-oxoacyl-[acyl-carrier-protein] synthase II: LRC39_10230.
(2) Acetoacetyl-[acp] <=> (3R)-3-Hydroxybutanoyl-[acyl-carrier protein]. (3R)-3-Hydroxybutanoyl-[acyl-carrier protein] + NADP+ <=> Acetoacetyl-[acp] + NADPH + H+ (R04533, EC 1.1.1.100). Catalysed by 3-oxoacyl-[acyl-carrier protein] reductase: LRC39_08430.
(3) (3R)-3-Hydroxybutanoyl-[acyl-carrier protein] <=> But-2-enoyl-[acyl-carrier protein]. (3R)-3-Hydroxybutanoyl-[acyl-carrier protein] <=> But-2-enoyl-[acyl-carrier protein] + H2O (R04428, EC 4.2.1.59). Catalysed by 3-hydroxyacyl-[acyl-carrier protein] dehydratase / trans-2-decenoyl-[acyl-carrier protein] isomerase: fabA (LRC39_02180).
(4) But-2-enoyl-[acyl-carrier protein] <=> Butyryl-[acp]. Butyryl-[acp] + NAD+ <=> But-2-enoyl-[acyl-carrier protein] + NADH + H+ (R04429, EC 1.3.1.9). Catalysed by enoyl-[acyl-carrier protein] reductase I: fabI (LRC39_02190), fabI (LRC39_06370), fabI (LRC39_23130). Alternatively: Butyryl-[acp] + NADP+ <=> But-2-enoyl-[acyl-carrier protein] + NADPH + H+ (R04430, EC 1.3.1.10). Catalysed by enoyl-[acyl-carrier protein] reductase I: fabI.
(5) Butyryl-[acp] + Malonyl-[acyl-carrier protein] <=> 3-Oxohexanoyl-[acp]. Butyryl-[acp] + Malonyl-[acyl-carrier protein] <=> 3-Oxohexanoyl-[acp] + CO2 + Acyl-carrier protein (R04952, EC 2.3.1.179, 2.3.1.41). Catalysed by 3-oxoacyl-[acyl-carrier-protein] synthase I: fabB; 3-oxoacyl-[acyl-carrier-protein] synthase II: LRC39_10230.
(6) 3-Oxohexanoyl-[acp] <=> (3R)-3-Hydroxyhexanoyl-[acyl-carrier protein]. (3R)-3-Hydroxyhexanoyl-[acyl-carrier protein] + NADP+ <=> 3-Oxohexanoyl-[acp] + NADPH + H+ (R04953, EC 1.1.1.100). Catalysed by 3-oxoacyl-[acyl-carrier protein] reductase: LRC39_08430.
(7) (3R)-3-Hydroxyhexanoyl-[acyl-carrier protein] <=> trans-Hex-2-enoyl-[acp]. (3R)-3-Hydroxyhexanoyl-[acyl-carrier protein] <=> trans-Hex-2-enoyl-[acp] + H2O (R04954, EC 4.2.1.59). Catalysed by 3-hydroxyacyl-[acyl-carrier protein] dehydratase / trans-2-decenoyl-[acyl-carrier protein] isomerase: fabA.
(8) trans-Hex-2-enoyl-[acp] <=> Hexanoyl-[acp]. Hexanoyl-[acp] + NAD+ <=> trans-Hex-2-enoyl-[acp] + NADH + H+ (R04955, EC 1.3.1.9). Catalysed by enoyl-[acyl-carrier protein] reductase I: fabI. Alternatively: Hexanoyl-[acp] + NADP+ <=> trans-Hex-2-enoyl-[acp] + NADPH + H+ (R04956, EC 1.3.1.10). Catalysed by enoyl-[acyl-carrier protein] reductase I: fabI.
(9) Hexanoyl-[acp] + Malonyl-[acyl-carrier protein] <=> 3-Oxooctanoyl-[acp]. Hexanoyl-[acp] + Malonyl-[acyl-carrier protein] <=> 3-Oxooctanoyl-[acp] + CO2 + Acyl-carrier protein (R04957, EC 2.3.1.179, 2.3.1.41). Catalysed by 3-oxoacyl-[acyl-carrier-protein] synthase I: fabB; 3-oxoacyl-[acyl-carrier-protein] synthase II: LRC39_10230.
(10) 3-Oxooctanoyl-[acp] <=> (3R)-3-Hydroxyoctanoyl-[acyl-carrier protein]. (3R)-3-Hydroxyoctanoyl-[acyl-carrier protein] + NADP+ <=> 3-Oxooctanoyl-[acp] + NADPH + H+ (R04536, EC 1.1.1.100). Catalysed by 3-oxoacyl-[acyl-carrier protein] reductase: LRC39_08430.
(11) (3R)-3-Hydroxyoctanoyl-[acyl-carrier protein] <=> trans-Oct-2-enoyl-[acp]. (3R)-3-Hydroxyoctanoyl-[acyl-carrier protein] <=> trans-Oct-2-enoyl-[acp] + H2O (R04537, EC 4.2.1.59). Catalysed by 3-hydroxyacyl-[acyl-carrier protein] dehydratase / trans-2-decenoyl-[acyl-carrier protein] isomerase: fabA.
(12) trans-Oct-2-enoyl-[acp] <=> Octanoyl-[acp]. Octanoyl-[acp] + NAD+ <=> trans-Oct-2-enoyl-[acp] + NADH + H+ (R04958, EC 1.3.1.9). Catalysed by enoyl-[acyl-carrier protein] reductase I: fabI. Alternatively: Octanoyl-[acp] + NADP+ <=> trans-Oct-2-enoyl-[acp] + NADPH + H+ (R04959, EC 1.3.1.10). Catalysed by enoyl-[acyl-carrier protein] reductase I: fabI.
(13) Octanoyl-[acp] + Malonyl-[acyl-carrier protein] <=> 3-Oxodecanoyl-[acp]. Octanoyl-[acp] + Malonyl-[acyl-carrier protein] <=> 3-Oxodecanoyl-[acp] + CO2 + Acyl-carrier protein (R04960, EC 2.3.1.179, 2.3.1.41). Catalysed by 3-oxoacyl-[acyl-carrier-protein] synthase I: fabB; 3-oxoacyl-[acyl-carrier-protein] synthase II: LRC39_10230.
(14) 3-Oxodecanoyl-[acp] <=> (3R)-3-Hydroxydecanoyl-[acyl-carrier protein]. (3R)-3-Hydroxydecanoyl-[acyl-carrier protein] + NADP+ <=> 3-Oxodecanoyl-[acp] + NADPH (R04534, EC 1.1.1.100). Catalysed by 3-oxoacyl-[acyl-carrier protein] reductase: LRC39_08430.
(15) (3R)-3-Hydroxydecanoyl-[acyl-carrier protein] <=> trans-Dec-2-enoyl-[acp]. (3R)-3-Hydroxydecanoyl-[acyl-carrier protein] <=> trans-Dec-2-enoyl-[acp] + H2O (R04535, EC 4.2.1.59). Catalysed by 3-hydroxyacyl-[acyl-carrier protein] dehydratase / trans-2-decenoyl-[acyl-carrier protein] isomerase: fabA.
(16) trans-Dec-2-enoyl-[acp] <=> Decanoyl-[acp]. Decanoyl-[acp] + NAD+ <=> trans-Dec-2-enoyl-[acp] + NADH + H+ (R04961, EC 1.3.1.9). Catalysed by enoyl-[acyl-carrier protein] reductase I: fabI. Alternatively: Decanoyl-[acp] + NADP+ <=> trans-Dec-2-enoyl-[acp] + NADPH + H+ (R04962, EC 1.3.1.10). Catalysed by enoyl-[acyl-carrier protein] reductase I: fabI.
(17) Decanoyl-[acp] + Malonyl-[acyl-carrier protein] <=> 3-Oxododecanoyl-[acp]. Decanoyl-[acp] + Malonyl-[acyl-carrier protein] <=> 3-Oxododecanoyl-[acp] + CO2 + Acyl-carrier protein (R04963, EC 2.3.1.179, 2.3.1.41). Catalysed by 3-oxoacyl-[acyl-carrier-protein] synthase I: fabB; 3-oxoacyl-[acyl-carrier-protein] synthase II: LRC39_10230.
(18) 3-Oxododecanoyl-[acp] <=> (3R)-3-Hydroxydodecanoyl-[acyl-carrier protein]. (3R)-3-Hydroxydodecanoyl-[acyl-carrier protein] + NADP+ <=> 3-Oxododecanoyl-[acp] + NADPH + H+ (R04964, EC 1.1.1.100). Catalysed by 3-oxoacyl-[acyl-carrier protein] reductase: LRC39_08430.
(19) (3R)-3-Hydroxydodecanoyl-[acyl-carrier protein] <=> trans-Dodec-2-enoyl-[acp]. (3R)-3-Hydroxydodecanoyl-[acyl-carrier protein] <=> trans-Dodec-2-enoyl-[acp] + H2O (R04965, EC 4.2.1.59). Catalysed by 3-hydroxyacyl-[acyl-carrier protein] dehydratase / trans-2-decenoyl-[acyl-carrier protein] isomerase: fabA.
(20) trans-Dodec-2-enoyl-[acp] <=> Dodecanoyl-[acyl-carrier protein]. Dodecanoyl-[acyl-carrier protein] + NAD+ <=> trans-Dodec-2-enoyl-[acp] + NADH + H+ (R04724, EC 1.3.1.9). Catalysed by enoyl-[acyl-carrier protein] reductase I: fabI. Alternatively: Dodecanoyl-[acyl-carrier protein] + NADP+ <=> trans-Dodec-2-enoyl-[acp] + NADPH + H+ (R04725, EC 1.3.1.10). Catalysed by enoyl-[acyl-carrier protein] reductase I: fabI.
(21) Dodecanoyl-[acyl-carrier protein] + Malonyl-[acyl-carrier protein] <=> 3-Oxotetradecanoyl-[acp]. Dodecanoyl-[acyl-carrier protein] + Malonyl-[acyl-carrier protein] <=> 3-Oxotetradecanoyl-[acp] + CO2 + Acyl-carrier protein (R04726, EC 2.3.1.179, 2.3.1.41). Catalysed by 3-oxoacyl-[acyl-carrier-protein] synthase I: fabB; 3-oxoacyl-[acyl-carrier-protein] synthase II: LRC39_10230.
(22) 3-Oxotetradecanoyl-[acp] <=> (3R)-3-Hydroxytetradecanoyl-[acyl-carrier protein]. (3R)-3-Hydroxytetradecanoyl-[acyl-carrier protein] + NADP+ <=> 3-Oxotetradecanoyl-[acp] + NADPH + H+ (R04566, EC 1.1.1.100). Catalysed by 3-oxoacyl-[acyl-carrier protein] reductase: LRC39_08430.
(23) (3R)-3-Hydroxytetradecanoyl-[acyl-carrier protein] <=> trans-Tetradec-2-enoyl-[acp]. (3R)-3-Hydroxytetradecanoyl-[acyl-carrier protein] <=> trans-Tetradec-2-enoyl-[acp] + H2O (R04568, EC 4.2.1.59). Catalysed by 3-hydroxyacyl-[acyl-carrier protein] dehydratase / trans-2-decenoyl-[acyl-carrier protein] isomerase: fabA.
(24) trans-Tetradec-2-enoyl-[acp] <=> Tetradecanoyl-[acp]. Tetradecanoyl-[acp] + NAD+ <=> trans-Tetradec-2-enoyl-[acp] + NADH + H+ (R04966, EC 1.3.1.9). Catalysed by enoyl-[acyl-carrier protein] reductase I: fabI. Alternatively: Tetradecanoyl-[acp] + NADP+ <=> trans-Tetradec-2-enoyl-[acp] + NADPH + H+ (R04967, EC 1.3.1.10). Catalysed by enoyl-[acyl-carrier protein] reductase I: fabI.
(25) Tetradecanoyl-[acp] + Malonyl-[acyl-carrier protein] <=> 3-Oxohexadecanoyl-[acp]. Tetradecanoyl-[acp] + Malonyl-[acyl-carrier protein] <=> 3-Oxohexadecanoyl-[acp] + CO2 + Acyl-carrier protein (R04968, EC 2.3.1.179, 2.3.1.41). Catalysed by 3-oxoacyl-[acyl-carrier-protein] synthase I: fabB; 3-oxoacyl-[acyl-carrier-protein] synthase II: LRC39_10230.
(26) 3-Oxohexadecanoyl-[acp] <=> (3R)-3-Hydroxypalmitoyl-[acyl-carrier protein]. (3R)-3-Hydroxypalmitoyl-[acyl-carrier protein] + NADP+ <=> 3-Oxohexadecanoyl-[acp] + NADPH + H+ (R04543, EC 1.1.1.100). Catalysed by 3-oxoacyl-[acyl-carrier protein] reductase: LRC39_08430.
(27) (3R)-3-Hydroxypalmitoyl-[acyl-carrier protein] <=> trans-Hexadec-2-enoyl-[acp]. (3R)-3-Hydroxypalmitoyl-[acyl-carrier protein] <=> trans-Hexadec-2-enoyl-[acp] + H2O (R04544, EC 4.2.1.59). Catalysed by 3-hydroxyacyl-[acyl-carrier protein] dehydratase / trans-2-decenoyl-[acyl-carrier protein] isomerase: fabA.
(28) trans-Hexadec-2-enoyl-[acp] <=> Hexadecanoyl-[acp]. Hexadecanoyl-[acp] + NAD+ <=> trans-Hexadec-2-enoyl-[acp] + NADH + H+ (R04969, EC 1.3.1.9). Catalysed by enoyl-[acyl-carrier protein] reductase I: fabI. Alternatively: Hexadecanoyl-[acp] + NADP+ <=> trans-Hexadec-2-enoyl-[acp] + NADPH + H+ (R04970, EC 1.3.1.10). Catalysed by enoyl-[acyl-carrier protein] reductase I: fabI.

Reaction sequence 2
(1) beta-D-Glucose 6-phosphate <=> D-Glucono-1,5-lactone 6-phosphate. beta-D-Glucose 6-phosphate + NADP+ <=> D-Glucono-1,5-lactone 6-phosphate + NADPH + H+ (R02736, EC 1.1.1.363, 1.1.1.49). Catalysed by glucose-6-phosphate 1-dehydrogenase: zwf (LRC39_18655). Alternatively: beta-D-Glucose 6-phosphate + NAD+ <=> D-Glucono-1,5-lactone 6-phosphate + NADH + H+ (R10907, EC 1.1.1.363). Catalysed by glucose-6-phosphate 1-dehydrogenase: zwf.
(2) D-Glucono-1,5-lactone 6-phosphate <=> 6-Phospho-D-gluconate. D-Glucono-1,5-lactone 6-phosphate + H2O <=> 6-Phospho-D-gluconate (R02035, EC 3.1.1.31). Catalysed by 6-phosphogluconolactonase: pgl (LRC39_18660).
(3) 6-Phospho-D-gluconate <=> D-Ribulose 5-phosphate. 6-Phospho-D-gluconate + NADP+ <=> D-Ribulose 5-phosphate + CO2 + NADPH + H+ (R01528, EC 1.1.1.44). Catalysed by 6-phosphogluconate dehydrogenase: gnd (LRC39_18650). Alternatively: 6-Phospho-D-gluconate + NAD+ <=> D-Ribulose 5-phosphate + CO2 + NADH + H+ (R10221, EC 1.1.1.343). Catalysed by 6-phosphogluconate dehydrogenase: gnd.
(4) D-Ribulose 5-phosphate <=> D-Xylulose 5-phosphate (R01529, EC 5.1.3.1). Catalysed by ribulose-phosphate 3-epimerase: rpe (LRC39_19570).
(5) From the product of step 3: D-Ribulose 5-phosphate <=> D-Ribose 5-phosphate. D-Ribose 5-phosphate <=> D-Ribulose 5-phosphate (R01056, EC 5.3.1.6). Catalysed by ribose 5-phosphate isomerase A: rpiA (LRC39_10065).
(6) D-Ribose 5-phosphate + D-Xylulose 5-phosphate <=> Sedoheptulose 7-phosphate + D-Glyceraldehyde 3-phosphate. Sedoheptulose 7-phosphate + D-Glyceraldehyde 3-phosphate <=> D-Ribose 5-phosphate + D-Xylulose 5-phosphate (R01641, EC 2.2.1.1). Catalysed by transketolase: tkt (LRC39_05020), tkt (LRC39_23515).
(7) Sedoheptulose 7-phosphate + D-Glyceraldehyde 3-phosphate <=> D-Erythrose 4-phosphate + D-Fructose 6-phosphate (R08575, EC 2.2.1.2). Catalysed by transaldolase / glucose-6-phosphate isomerase: LRC39_18645.
(8) D-Erythrose 4-phosphate + D-Xylulose 5-phosphate <=> D-Fructose 6-phosphate + D-Glyceraldehyde 3-phosphate. D-Fructose 6-phosphate + D-Glyceraldehyde 3-phosphate <=> D-Erythrose 4-phosphate + D-Xylulose 5-phosphate (R01067, EC 2.2.1.1). Catalysed by transketolase: tkt.
(9) D-Fructose 6-phosphate <=> alpha-D-Glucose 6-phosphate. alpha-D-Glucose 6-phosphate <=> D-Fructose 6-phosphate (R13199, EC 5.3.1.9). Catalysed by transaldolase / glucose-6-phosphate isomerase: LRC39_18645.
(10) alpha-D-Glucose 6-phosphate <=> beta-D-Glucose 6-phosphate (R02739, EC 5.3.1.9). Catalysed by transaldolase / glucose-6-phosphate isomerase: LRC39_18645.

Reaction sequence 3 (genes listed for only part of it)
(1) Pyruvate <=> (S)-2-Acetolactate. (S)-2-Acetolactate + CO2 <=> 2 Pyruvate (R00226, EC 2.2.1.6). Catalysed by acetolactate synthase I/III small subunit: ilvN (LRC39_10290).
(2) (S)-2-Acetolactate <=> 3-Hydroxy-3-methyl-2-oxobutanoic acid (R05071, EC 1.1.1.86). Catalysed by ketol-acid reductoisomerase: ilvC (LRC39_10305).
(3) 3-Hydroxy-3-methyl-2-oxobutanoic acid => (R)-2,3-Dihydroxy-3-methylbutanoate. (R)-2,3-Dihydroxy-3-methylbutanoate + NADP+ <=> 3-Hydroxy-3-methyl-2-oxobutanoic acid + NADPH + H+ (R04440, EC 1.1.1.86). Catalysed by ketol-acid reductoisomerase: ilvC.
Alternative to steps 2-3: (S)-2-Acetolactate => (R)-2,3-Dihydroxy-3-methylbutanoate. (R)-2,3-Dihydroxy-3-methylbutanoate + NADP+ <=> (S)-2-Acetolactate + NADPH + H+ (R04439, EC 1.1.1.86). Catalysed by ketol-acid reductoisomerase: ilvC.
(4) (R)-2,3-Dihydroxy-3-methylbutanoate <=> 3-Methyl-2-oxobutanoic acid. Reaction R04441.
(5) 3-Methyl-2-oxobutanoic acid <=> L-Valine. L-Valine + 2-Oxoglutarate <=> 3-Methyl-2-oxobutanoic acid + L-Glutamate (R01214, EC 2.6.1.42). Catalysed by branched-chain amino acid aminotransferase: LRC39_22095.
(6) New starting compound: 2-Oxobutanoate <=> (S)-2-Aceto-2-hydroxybutanoate. Pyruvate + 2-Oxobutanoate <=> (S)-2-Aceto-2-hydroxybutanoate + CO2 (R08648, EC 2.2.1.6). Catalysed by acetolactate synthase I/III small subunit: ilvN.
(7) (S)-2-Aceto-2-hydroxybutanoate <=> (R)-3-Hydroxy-3-methyl-2-oxopentanoate (R05069, EC 1.1.1.86). Catalysed by ketol-acid reductoisomerase: ilvC.
(8) (R)-3-Hydroxy-3-methyl-2-oxopentanoate => (R)-2,3-Dihydroxy-3-methylpentanoate. (R)-2,3-Dihydroxy-3-methylpentanoate + NADP+ <=> (R)-3-Hydroxy-3-methyl-2-oxopentanoate + NADPH + H+ (R05068, EC 1.1.1.86). Catalysed by ketol-acid reductoisomerase: ilvC.
(9) (R)-2,3-Dihydroxy-3-methylpentanoate <=> (S)-3-Methyl-2-oxopentanoic acid. Reaction R05070.
(10) (S)-3-Methyl-2-oxopentanoic acid <=> L-Isoleucine. L-Isoleucine + 2-Oxoglutarate <=> (S)-3-Methyl-2-oxopentanoic acid + L-Glutamate (R02199, EC 2.6.1.42). Catalysed by branched-chain amino acid aminotransferase: LRC39_22095.

Reaction sequence 4 (genes listed for only part of it)
(1) Cob(II)yrinate a,c diamide <=> Adenosyl cobyrinate a,c diamide. 2 ATP + 2 Cob(II)yrinate a,c diamide + [Reduced NADPH---hemoprotein reductase] <=> 2 Triphosphate + 2 Adenosyl cobyrinate a,c diamide + [Oxidized NADPH---hemoprotein reductase] (R12184, EC 2.5.1.17). Catalysed by cob(I)alamin adenosyltransferase: cobO (LRC39_03690).
(2) Adenosyl cobyrinate a,c diamide <=> Adenosyl cobyrinate hexaamide. Reaction R05225.
(3) Adenosyl cobyrinate hexaamide <=> Adenosyl cobinamide. ATP + Adenosyl cobyrinate hexaamide + (R)-1-Aminopropan-2-ol <=> ADP + Orthophosphate + Adenosyl cobinamide (R07302, EC 6.3.1.10). Catalysed by cobalamin biosynthesis protein CobC: cobD (LRC39_03710); adenosylcobinamide-phosphate synthase: cbiB (LRC39_03700).
(4) Adenosyl cobinamide <=> Adenosyl cobinamide phosphate. Adenosyl cobinamide + ATP <=> Adenosyl cobinamide phosphate + ADP (R05221, EC 2.7.1.156). Catalysed by adenosylcobinamide kinase / adenosylcobinamide-phosphate guanylyltransferase: cobU (LRC39_03675). Alternatively: Adenosyl cobinamide + GTP <=> Adenosyl cobinamide phosphate + GDP (R06558, EC 2.7.1.156). Catalysed by adenosylcobinamide kinase / adenosylcobinamide-phosphate guanylyltransferase: cobU.
Alternative to steps 3-4: Adenosyl cobyrinate hexaamide <=> Adenosyl cobinamide phosphate. Adenosyl cobyrinate hexaamide + D-1-Aminopropan-2-ol O-phosphate + ATP <=> Adenosyl cobinamide phosphate + ADP + Orthophosphate (R06529, EC 6.3.1.10). Catalysed by cobalamin biosynthesis protein CobC: cobD; adenosylcobinamide-phosphate synthase: cbiB.
(5) Adenosyl cobinamide phosphate <=> Adenosine-GDP-cobinamide. Adenosyl cobinamide phosphate + GTP <=> Adenosine-GDP-cobinamide + Diphosphate (R05222, EC 2.7.7.62). Catalysed by adenosylcobinamide kinase / adenosylcobinamide-phosphate guanylyltransferase: cobU.
(6) New starting compound: Dimethylbenzimidazole <=> N1-(5-Phospho-alpha-D-ribosyl)-5,6-dimethylbenzimidazole. Nicotinate D-ribonucleotide + Dimethylbenzimidazole <=> Nicotinate + N1-(5-Phospho-alpha-D-ribosyl)-5,6-dimethylbenzimidazole + H+ (R04148, EC 2.4.2.21). Catalysed by nicotinate-nucleotide--dimethylbenzimidazole phosphoribosyltransferase: cobT (LRC39_03665), cobT (LRC39_10785).
(7) N1-(5-Phospho-alpha-D-ribosyl)-5,6-dimethylbenzimidazole <=> alpha-Ribazole. N1-(5-Phospho-alpha-D-ribosyl)-5,6-dimethylbenzimidazole + H2O <=> alpha-Ribazole + Orthophosphate (R04594, EC 3.1.3.73). Catalysed by alpha-ribazole phosphatase: LRC39_16840.
(8) Adenosine-GDP-cobinamide + alpha-Ribazole <=> Cobamide coenzyme. Cobamide coenzyme + GMP <=> Adenosine-GDP-cobinamide + alpha-Ribazole (R05223, EC 2.7.8.26). Catalysed by adenosylcobinamide-GDP ribazoletransferase: cobS (LRC39_06695).

Reaction sequence 5 (genes listed for only part of it)
(1) 5-Phospho-alpha-D-ribose 1-diphosphate + L-Glutamine <=> 5-Phosphoribosylamine. 5-Phosphoribosylamine + Diphosphate + L-Glutamate <=> L-Glutamine + 5-Phospho-alpha-D-ribose 1-diphosphate + H2O (R01072, EC 2.4.2.14). Catalysed by amidophosphoribosyltransferase: purF (LRC39_15850).
(2) 5-Phosphoribosylamine <=> 5'-Phosphoribosylglycinamide. ATP + 5-Phosphoribosylamine + Glycine <=> ADP + Orthophosphate + 5'-Phosphoribosylglycinamide (R04144, EC 6.3.4.13). Catalysed by phosphoribosylamine---glycine ligase: purD (LRC39_06170).
(3) 5'-Phosphoribosylglycinamide <=> 5'-Phosphoribosyl-N-formylglycinamide. 10-Formyltetrahydrofolate + 5'-Phosphoribosylglycinamide <=> Tetrahydrofolate + 5'-Phosphoribosyl-N-formylglycinamide (R04325, EC 2.1.2.2). Catalysed by phosphoribosylglycinamide formyltransferase 1: purN (LRC39_15655).
(4) 5'-Phosphoribosyl-N-formylglycinamide <=> 2-(Formamido)-N1-(5'-phosphoribosyl)acetamidine. ATP + 5'-Phosphoribosyl-N-formylglycinamide + L-Glutamine + H2O <=> ADP + Orthophosphate + 2-(Formamido)-N1-(5'-phosphoribosyl)acetamidine + L-Glutamate (R04463, EC 6.3.5.3). Catalysed by phosphoribosylformylglycinamidine synthase subunit PurS: purS (LRC39_19595); phosphoribosylformylglycinamidine synthase subunit PurQ / glutaminase: purQ (LRC39_19585); phosphoribosylformylglycinamidine synthase subunit PurL: purL (LRC39_07920).
(5) 2-(Formamido)-N1-(5'-phosphoribosyl)acetamidine <=> Aminoimidazole ribotide. ATP + 2-(Formamido)-N1-(5'-phosphoribosyl)acetamidine <=> ADP + Orthophosphate + Aminoimidazole ribotide (R04208, EC 6.3.3.1). Catalysed by phosphoribosylformylglycinamidine cyclo-ligase: purM (LRC39_15650).
(6) Aminoimidazole ribotide <=> 5-Carboxyamino-1-(5-phospho-D-ribosyl)imidazole. Reaction R07404.
(7) 5-Carboxyamino-1-(5-phospho-D-ribosyl)imidazole <=> 1-(5-Phospho-D-ribosyl)-5-amino-4-imidazolecarboxylate. Reaction R07405.
(8) 1-(5-Phospho-D-ribosyl)-5-amino-4-imidazolecarboxylate <=> 1-(5'-Phosphoribosyl)-5-amino-4-(N-succinocarboxamide)-imidazole. Reaction R04591.
(9) 1-(5'-Phosphoribosyl)-5-amino-4-(N-succinocarboxamide)-imidazole <=> 1-(5'-Phosphoribosyl)-5-amino-4-imidazolecarboxamide. 1-(5'-Phosphoribosyl)-5-amino-4-(N-succinocarboxamide)-imidazole <=> Fumarate + 1-(5'-Phosphoribosyl)-5-amino-4-imidazolecarboxamide (R04559, EC 4.3.2.2). Catalysed by adenylosuccinate lyase: purB (LRC39_19580).
(10) 1-(5'-Phosphoribosyl)-5-amino-4-imidazolecarboxamide <=> 1-(5'-Phosphoribosyl)-5-formamido-4-imidazolecarboxamide. 10-Formyltetrahydrofolate + 1-(5'-Phosphoribosyl)-5-amino-4-imidazolecarboxamide <=> Tetrahydrofolate + 1-(5'-Phosphoribosyl)-5-formamido-4-imidazolecarboxamide (R04560, EC 2.1.2.3). Catalysed by phosphoribosylaminoimidazolecarboxamide formyltransferase / IMP cyclohydrolase: purH (LRC39_00150).
(11) 1-(5'-Phosphoribosyl)-5-formamido-4-imidazolecarboxamide <=> IMP. IMP + H2O <=> 1-(5'-Phosphoribosyl)-5-formamido-4-imidazolecarboxamide (R01127, EC 3.5.4.10). Catalysed by phosphoribosylaminoimidazolecarboxamide formyltransferase / IMP cyclohydrolase: purH.

Reaction sequence 6
(1) GTP <=> Formamidopyrimidine nucleoside triphosphate. GTP + H2O <=> Formamidopyrimidine nucleoside triphosphate (R00428, EC 3.5.4.16). Catalysed by GTP cyclohydrolase IA: folE (LRC39_17370).
(2) Formamidopyrimidine nucleoside triphosphate <=> 2,5-Diaminopyrimidine nucleoside triphosphate. Formamidopyrimidine nucleoside triphosphate + H2O <=> 2,5-Diaminopyrimidine nucleoside triphosphate + Formate (R05046, EC 3.5.4.16). Catalysed by GTP cyclohydrolase IA: folE.
(3) 2,5-Diaminopyrimidine nucleoside triphosphate <=> 2,5-Diamino-6-(5'-triphosphoryl-3',4'-trihydroxy-2'-oxopentyl)-amino-4-oxopyrimidine (R05048, EC 3.5.4.16). Catalysed by GTP cyclohydrolase IA: folE.
(4) 2,5-Diamino-6-(5'-triphosphoryl-3',4'-trihydroxy-2'-oxopentyl)-amino-4-oxopyrimidine <=> 7,8-Dihydroneopterin 3'-triphosphate. 7,8-Dihydroneopterin 3'-triphosphate + H2O <=> 2,5-Diamino-6-(5'-triphosphoryl-3',4'-trihydroxy-2'-oxopentyl)-amino-4-oxopyrimidine (R04639, EC 3.5.4.16). Catalysed by GTP cyclohydrolase IA: folE.
(5) 7,8-Dihydroneopterin 3'-triphosphate <=> 6-Carboxy-5,6,7,8-tetrahydropterin. 7,8-Dihydroneopterin 3'-triphosphate + H2O <=> 6-Carboxy-5,6,7,8-tetrahydropterin + Acetaldehyde + Triphosphate (R09959, EC 4.1.2.50). Catalysed by 6-pyruvoyltetrahydropterin/6-carboxytetrahydropterin synthase: queD (LRC39_08305).
(6) 6-Carboxy-5,6,7,8-tetrahydropterin <=> 7-Carboxy-7-carbaguanine. 6-Carboxy-5,6,7,8-tetrahydropterin <=> 7-Carboxy-7-carbaguanine + Ammonia (R10002, EC 4.3.99.3). Catalysed by 7-carboxy-7-deazaguanine synthase: queE (LRC39_06320).
(7) 7-Carboxy-7-carbaguanine <=> 7-Cyano-7-carbaguanine. 2 ATP + Ammonia + 7-Carboxy-7-carbaguanine <=> 2 AMP + 2 Diphosphate + 7-Cyano-7-carbaguanine (R09978, EC 6.3.4.20). Catalysed by 7-cyano-7-deazaguanine synthase: queC (LRC39_14135).
(8) 7-Cyano-7-carbaguanine <=> 7-Aminomethyl-7-carbaguanine. 7-Aminomethyl-7-carbaguanine + 2 NADP+ <=> 7-Cyano-7-carbaguanine + 2 NADPH + 2 H+ (R07605, EC 1.7.1.13). Catalysed by 7-cyano-7-deazaguanine reductase: queF (LRC39_14475).

Reaction sequence 7 (genes listed for only part of it)
(1) 5-Phospho-alpha-D-ribose 1-diphosphate <=> 1-(5-Phospho-D-ribosyl)-ATP. 1-(5-Phospho-D-ribosyl)-ATP + Diphosphate <=> ATP + 5-Phospho-alpha-D-ribose 1-diphosphate (R01071, EC 2.4.2.17). Catalysed by ATP phosphoribosyltransferase: hisG (LRC39_06105).
(2) 1-(5-Phospho-D-ribosyl)-ATP <=> Phosphoribosyl-AMP. Reaction R04035.
(3) Phosphoribosyl-AMP <=> 5-(5-Phospho-D-ribosylaminoformimino)-1-(5-phosphoribosyl)-imidazole-4-carboxamide. Phosphoribosyl-AMP + H2O <=> 5-(5-Phospho-D-ribosylaminoformimino)-1-(5-phosphoribosyl)-imidazole-4-carboxamide (R04037, EC 3.5.4.19). Catalysed by phosphoribosyl-AMP cyclohydrolase: hisI (LRC39_17365).
(4) 5-(5-Phospho-D-ribosylaminoformimino)-1-(5-phosphoribosyl)-imidazole-4-carboxamide <=> N-(5'-Phospho-D-1'-ribulosylformimino)-5-amino-1-(5''-phospho-D-ribosyl)-4-imidazolecarboxamide. Reaction R04640.
(5) N-(5'-Phospho-D-1'-ribulosylformimino)-5-amino-1-(5''-phospho-D-ribosyl)-4-imidazolecarboxamide <=> D-erythro-1-(Imidazol-4-yl)glycerol 3-phosphate. N-(5'-Phospho-D-1'-ribulosylformimino)-5-amino-1-(5''-phospho-D-ribosyl)-4-imidazolecarboxamide + L-Glutamine <=> D-erythro-1-(Imidazol-4-yl)glycerol 3-phosphate + 1-(5'-Phosphoribosyl)-5-amino-4-imidazolecarboxamide + L-Glutamate (R04558, EC 4.3.2.10). Catalysed by imidazole glycerol-phosphate synthase subunit HisF: hisF (LRC39_01600); imidazole glycerol-phosphate synthase subunit HisH: hisH (LRC39_01590).
(6) D-erythro-1-(Imidazol-4-yl)glycerol 3-phosphate <=> 3-(Imidazol-4-yl)-2-oxopropyl phosphate. Reaction R03457.
(7) 3-(Imidazol-4-yl)-2-oxopropyl phosphate <=> L-Histidinol phosphate. L-Histidinol phosphate + 2-Oxoglutarate <=> 3-(Imidazol-4-yl)-2-oxopropyl phosphate + L-Glutamate (R03243, EC 2.6.1.9). Catalysed by histidinol-phosphate aminotransferase: hisC (LRC39_22475).
(8) L-Histidinol phosphate <=> L-Histidinol. L-Histidinol phosphate + H2O <=> L-Histidinol + Orthophosphate (R03013, EC 3.1.3.15). Catalysed by histidinol-phosphatase: hisN (LRC39_04785).
(9) L-Histidinol <=> L-Histidinal. L-Histidinol + NAD+ <=> L-Histidinal + NADH + H+ (R03012, EC 1.1.1.23). Catalysed by histidinol dehydrogenase: hisD (LRC39_22980).
(10) L-Histidinal <=> L-Histidine. L-Histidinal + H2O + NAD+ <=> L-Histidine + NADH + H+ (R01163, EC 1.1.1.23). Catalysed by histidinol dehydrogenase: hisD.

Reaction sequence 8 (genes listed for only part of it)
(1) L-Aspartate <=> 4-Phospho-L-aspartate. ATP + L-Aspartate <=> ADP + 4-Phospho-L-aspartate (R00480, EC 2.7.2.4). Catalysed by aspartate kinase: LRC39_03095.
(2) 4-Phospho-L-aspartate <=> L-Aspartate 4-semialdehyde. Reaction R02291.
(3) L-Aspartate 4-semialdehyde <=> (2S,4S)-4-Hydroxy-2,3,4,5-tetrahydrodipicolinate. Reaction R10147.
(4) (2S,4S)-4-Hydroxy-2,3,4,5-tetrahydrodipicolinate <=> 2,3,4,5-Tetrahydrodipicolinate. 2,3,4,5-Tetrahydrodipicolinate + NAD+ + H2O <=> (2S,4S)-4-Hydroxy-2,3,4,5-tetrahydrodipicolinate + NADH + H+ (R04198, EC 1.17.1.8). Catalysed by 4-hydroxy-tetrahydrodipicolinate reductase: dapB (LRC39_01735). Alternatively: 2,3,4,5-Tetrahydrodipicolinate + NADP+ + H2O <=> (2S,4S)-4-Hydroxy-2,3,4,5-tetrahydrodipicolinate + NADPH + H+ (R04199, EC 1.17.1.8). Catalysed by 4-hydroxy-tetrahydrodipicolinate reductase: dapB.
(5) 2,3,4,5-Tetrahydrodipicolinate <=> N-Succinyl-2-L-amino-6-oxoheptanedioate. Succinyl-CoA + 2,3,4,5-Tetrahydrodipicolinate + H2O <=> CoA + N-Succinyl-2-L-amino-6-oxoheptanedioate (R04365, EC 2.3.1.117). Catalysed by 2,3,4,5-tetrahydropyridine-2,6-dicarboxylate N-succinyltransferase: dapD (LRC39_03210).
(6) N-Succinyl-2-L-amino-6-oxoheptanedioate <=> N-Succinyl-LL-2,6-diaminoheptanedioate. Reaction R04475.
(7) N-Succinyl-LL-2,6-diaminoheptanedioate <=> LL-2,6-Diaminoheptanedioate. N-Succinyl-LL-2,6-diaminoheptanedioate + H2O <=> Succinate + LL-2,6-Diaminoheptanedioate (R02734, EC 3.5.1.18). Catalysed by succinyl-diaminopimelate desuccinylase: dapE (LRC39_03200).
(8) LL-2,6-Diaminoheptanedioate <=> meso-2,6-Diaminoheptanedioate (R02735, EC 5.1.1.7). Catalysed by diaminopimelate epimerase: dapF (LRC39_01280).
(9) meso-2,6-Diaminoheptanedioate <=> L-Lysine. meso-2,6-Diaminoheptanedioate <=> L-Lysine + CO2 (R00451, EC 4.1.1.20). Catalysed by diaminopimelate decarboxylase: lysA (LRC39_24055).

Reaction sequence 9 (genes listed for only part of it)
(1) Oxaloacetate <=> Phosphoenolpyruvate. Reaction R00431 or R00726 or R00341.
(2) Phosphoenolpyruvate <=> 2-Phospho-D-glycerate. 2-Phospho-D-glycerate <=> Phosphoenolpyruvate + H2O (R00658, EC 4.2.1.11). Catalysed by enolase 1/2/3: eno (LRC39_14470).
(3) 2-Phospho-D-glycerate <=> 3-Phospho-D-glycerate (R01518, EC 5.4.2.12). Catalysed by 2,3-bisphosphoglycerate-independent phosphoglycerate mutase: gpmI (LRC39_01740).
(4) 3-Phospho-D-glycerate <=> 3-Phospho-D-glyceroyl phosphate. Reaction R01512.
(5) 3-Phospho-D-glyceroyl phosphate <=> D-Glyceraldehyde 3-phosphate. D-Glyceraldehyde 3-phosphate + Orthophosphate + NAD+ <=> 3-Phospho-D-glyceroyl phosphate + NADH + H+ (R01061, EC 1.2.1.12). Catalysed by glyceraldehyde 3-phosphate dehydrogenase (phosphorylating): gap (LRC39_05015).
(6) D-Glyceraldehyde 3-phosphate <=> Glycerone phosphate (R01015, EC 5.3.1.1). Catalysed by triosephosphate isomerase (TIM): tpiA (LRC39_14550).
(7) Glycerone phosphate + D-Glyceraldehyde 3-phosphate <=> D-Fructose 1,6-bisphosphate. D-Fructose 1,6-bisphosphate <=> Glycerone phosphate + D-Glyceraldehyde 3-phosphate (R01068, EC 4.1.2.13). Catalysed by fructose-bisphosphate aldolase, class II: fba (LRC39_23510).
(8) D-Fructose 1,6-bisphosphate <=> D-Fructose 6-phosphate. D-Fructose 1,6-bisphosphate + H2O <=> D-Fructose 6-phosphate + Orthophosphate (R00762, EC 3.1.3.11). Catalysed by fructose-1,6-bisphosphatase II / sedoheptulose-1,7-bisphosphatase: glpX (LRC39_12790).

Reaction sequence 10
(1) D-Glucose 1-phosphate <=> ADP-glucose. ATP + D-Glucose 1-phosphate <=> Diphosphate + ADP-glucose (R00948, EC 2.7.7.27). Catalysed by glucose-1-phosphate adenylyltransferase: glgC (LRC39_01940).
(2) ADP-glucose <=> Amylose. ADP-glucose + Amylose <=> ADP + Amylose (R02421, EC 2.4.1.21). Catalysed by starch synthase: glgA (LRC39_01945).
(3) Amylose <=> Starch (R02110, EC 2.4.1.18). Catalysed by 1,4-alpha-glucan branching enzyme: glgB (LRC39_18695).
(4) Starch <=> Maltodextrin. Starch + n H2O <=> (n+1) Maltodextrin (R11261, EC 3.2.1.68). Catalysed by isoamylase: glgX (LRC39_16960), glgX (LRC39_18700).
(5) Maltodextrin <=> 1-alpha-D-[(1->4)-alpha-D-Glucosyl](n-1)-alpha-D-glucopyranoside (R01824, EC 5.4.99.15). Catalysed by (1->4)-alpha-D-glucan 1-alpha-D-glucosylmutase: treY (LRC39_18710).
(6) 1-alpha-D-[(1->4)-alpha-D-Glucosyl](n-1)-alpha-D-glucopyranoside <=> alpha,alpha-Trehalose. 1-alpha-D-[(1->4)-alpha-D-Glucosyl](n-1)-alpha-D-glucopyranoside + H2O <=> alpha,alpha-Trehalose + Maltodextrin (R11256, EC 3.2.1.141). Catalysed by maltooligosyltrehalose trehalohydrolase: treZ (LRC39_18705).

Reaction sequence 11 (genes listed for only part of it)
(1) D-Fructose 6-phosphate <=> D-Glucosamine 6-phosphate. L-Glutamine + D-Fructose 6-phosphate <=> L-Glutamate + D-Glucosamine 6-phosphate (R00768, EC 2.6.1.16). Catalysed by glutamine---fructose-6-phosphate transaminase (isomerizing): glmS (LRC39_13360).
(2) D-Glucosamine 6-phosphate <=> alpha-D-Glucosamine 1-phosphate. Reaction R02060.
(3) alpha-D-Glucosamine 1-phosphate <=> N-Acetyl-alpha-D-glucosamine 1-phosphate. Acetyl-CoA + alpha-D-Glucosamine 1-phosphate <=> CoA + N-Acetyl-alpha-D-glucosamine 1-phosphate (R05332, EC 2.3.1.157). Catalysed by bifunctional UDP-N-acetylglucosamine pyrophosphorylase / glucosamine-1-phosphate N-acetyltransferase: glmU (LRC39_13355).
(4) N-Acetyl-alpha-D-glucosamine 1-phosphate <=> UDP-N-acetyl-alpha-D-glucosamine. UTP + N-Acetyl-alpha-D-glucosamine 1-phosphate <=> Diphosphate + UDP-N-acetyl-alpha-D-glucosamine (R00416, EC 2.7.7.23). Catalysed by bifunctional UDP-N-acetylglucosamine pyrophosphorylase / glucosamine-1-phosphate N-acetyltransferase: glmU.
(5) UDP-N-acetyl-alpha-D-glucosamine <=> UDP-N-acetyl-3-(1-carboxyvinyl)-D-glucosamine. Phosphoenolpyruvate + UDP-N-acetyl-alpha-D-glucosamine <=> UDP-N-acetyl-3-(1-carboxyvinyl)-D-glucosamine + Orthophosphate (R00660, EC 2.5.1.7). Catalysed by UDP-N-acetylglucosamine 1-carboxyvinyltransferase: murA (LRC39_22990).
(6) UDP-N-acetyl-3-(1-carboxyvinyl)-D-glucosamine <=> UDP-N-acetylmuramate. UDP-N-acetylmuramate + NAD+ <=> UDP-N-acetyl-3-(1-carboxyvinyl)-D-glucosamine + NADH + H+ (R03191, EC 1.3.1.98). Catalysed by UDP-N-acetylmuramate dehydrogenase: murB (LRC39_18110). Alternatively: UDP-N-acetylmuramate + NADP+ <=> UDP-N-acetyl-3-(1-carboxyvinyl)-D-glucosamine + NADPH + H+ (R03192, EC 1.3.1.98). Catalysed by UDP-N-acetylmuramate dehydrogenase: murB.

Reaction sequence 12 (genes listed for only part of it)
(1) 2-Oxoglutarate + Enzyme N6-(lipoyl)lysine => [Dihydrolipoyllysine-residue succinyltransferase] S-succinyldihydrolipoyllysine. Reaction R00621 then R03316 or R01700.
(2) [Dihydrolipoyllysine-residue succinyltransferase] S-succinyldihydrolipoyllysine => Succinyl-CoA + Enzyme N6-(dihydrolipoyl)lysine. Succinyl-CoA + Enzyme N6-(dihydrolipoyl)lysine <=> CoA + [Dihydrolipoyllysine-residue succinyltransferase] S-succinyldihydrolipoyllysine (R02570, EC 2.3.1.61). Catalysed by 2-oxoglutarate dehydrogenase E2 component (dihydrolipoamide succinyltransferase): odhB (LRC39_00935).
(3) Enzyme N6-(dihydrolipoyl)lysine <=> Enzyme N6-(lipoyl)lysine. Enzyme N6-(dihydrolipoyl)lysine + NAD+ <=> Enzyme N6-(lipoyl)lysine + NADH + H+ (R07618, EC 1.8.1.4). Catalysed by dihydrolipoyl dehydrogenase: lpdA (LRC39_00920), lpdA (LRC39_14415).
(4) Succinyl-CoA <=> Succinate. ATP + Succinate + CoA <=> ADP + Orthophosphate + Succinyl-CoA (R00405, EC 6.2.1.5). Catalysed by succinyl-CoA synthetase alpha subunit: sucD (LRC39_00945); succinyl-CoA synthetase beta subunit: sucC (LRC39_00950).
(5) Succinate <=> Fumarate. Quinone + Succinate <=> Hydroquinone + Fumarate (R02164, EC 1.3.5.1). Catalysed by succinate dehydrogenase flavoprotein subunit: sdhA (LRC39_01100); succinate dehydrogenase membrane anchor subunit: sdhD (LRC39_01105).
(6) Fumarate <=> (S)-Malate. (S)-Malate <=> Fumarate + H2O (R01082, EC 4.2.1.2). Catalysed by fumarate hydratase, class II: fumC (LRC39_17945).
(7) (S)-Malate <=> Oxaloacetate. (S)-Malate + NAD+ <=> Oxaloacetate + NADH + H+ (R00342, EC 1.1.1.37). Catalysed by malate dehydrogenase: mdh (LRC39_00955).

Reaction sequence 13 (genes listed for only part of it)
(1) Phosphoenolpyruvate + D-Erythrose 4-phosphate <=> 2-Dehydro-3-deoxy-D-arabino-heptonate 7-phosphate. Reaction R01826.
(2) 2-Dehydro-3-deoxy-D-arabino-heptonate 7-phosphate <=> 3-Dehydroquinate. 2-Dehydro-3-deoxy-D-arabino-heptonate 7-phosphate <=> 3-Dehydroquinate + Orthophosphate (R03083, EC 4.2.3.4). Catalysed by 3-dehydroquinate synthase: aroB (LRC39_02560).
(3) 3-Dehydroquinate <=> 3-Dehydroshikimate. 3-Dehydroquinate <=> 3-Dehydroshikimate + H2O (R03084, EC 4.2.1.10). Catalysed by 3-dehydroquinate dehydratase II: aroQ (LRC39_12455).
(4) 3-Dehydroshikimate <=> Shikimate. Reaction R02413.
(5) Shikimate <=> Shikimate 3-phosphate. Reaction R02412.
(6) Shikimate 3-phosphate <=> 5-O-(1-Carboxyvinyl)-3-phosphoshikimate. Phosphoenolpyruvate + Shikimate 3-phosphate <=> Orthophosphate + 5-O-(1-Carboxyvinyl)-3-phosphoshikimate (R03460, EC 2.5.1.19). Catalysed by 3-phosphoshikimate 1-carboxyvinyltransferase: aroA (LRC39_00330).

Name of this pathway: Metabolic pathways - Rhodopseudomonas sp. P1
KEGG pathway rhoe01100
Class: Pathway map
